Generated by homology with MetaCyc database (JunGeng/Microbiota-D3): bisabolene biosynthesis (engineered)
Organism: Streptococcus sp. M143
3 reactions and 2 genes.

1. isopentenyl-diphosphate Delta-isomerase;isopentenyl-diphosphate delta-isomerase;isopentenyl diphosphate isomerase;isopentenyl pyrophosphate isomerase;IPP isomerase (IPPISOM-RXN), EC 5.3.3.2
   isopentenyl diphosphate ⇌ dimethylallyl diphosphate  (system)
   Genes: WP_000210660.1
   Rhea 23287; KEGG R01123

2. geranyl pyrophosphate synthase;dimethylallyltransferase;geranylpyrophosphate synthase;geranyl diphosphate synthase;dimethylallyltranstransferase (GPPSYN-RXN), EC 2.5.1.1
   dimethylallyl diphosphate + isopentenyl diphosphate → geranyl diphosphate + diphosphate  (system)
   Genes: WP_000743841.1
   Rhea 22408; KEGG R01658

3. farnesyl diphosphate synthase;omega,E,E-farnesyl diphosphate synthase;farnesyl pyrophosphate synthase (FPPSYN-RXN), EC 2.5.1.10
   isopentenyl diphosphate + geranyl diphosphate → (2E,6E)-farnesyl diphosphate + diphosphate  (system)
   Genes: WP_000743841.1
   Rhea 19361; KEGG R02003